# De Novo Triacylglycerol Biosynthesis TG(18:0/20:3(5Z,8Z,11Z)/18:0) (SMP0018508, PW019383)

Organism: Homo sapiens
Category: Metabolite Pathway / Metabolic

## Summary
A triglyceride (TG, triacylglycerol, TAG, or triacylglyceride) is an ester derived from glycerol and three fatty acids. Triglycerides are the main constituents of body fat in humans and other animals, as well as vegetable fat. They are also present in the blood to enable the bidirectional transference of adipose fat and blood glucose from the liver, and are a major component of human skin oils. (Wikipedia) De novo biosynthesis of triglycerides is also known as the phosphatidic acid pathway, and it is mainly associated with the liver and adipose tissue. All membrane-localized enzymes are coloured dark green in the image. First, dihydroxyacetone phosphate (or glycerone phosphate) from glycolysis is used by the cytosolic enzyme glycerol-3-phosphate dehydrogenase [NAD(+)] to synthesize sn-glycerol 3-phosphate. Second, the mitochondrial outer membrane enzyme glycerol-3-phosphate acyltransferase esterifies an acyl-group to the sn-1 position of sn-glycerol 3-phosphate to form 1-acyl-sn-glycerol 3-phosphate (lysophosphatidic acid or LPA). The next three steps are localized to the endoplasmic reticulum membrane. The enzyme 1-acyl-sn-glycerol-3-phosphate acyltransferase converts LPA into phosphatidic acid (1,2-diacyl-sn-glycerol 3-phosphate) by esterifying an acyl-group to the sn-2 position of the glycerol backbone. Next, magnesium-dependent phosphatidate phosphatase catalyzes the conversion of phosphatidic acid into diacylglycerol. Last, the enzyme diacylglycerol O-acyltransferase synthesizes triacylglycerol from diacylglycerol and a fatty acyl-CoA.

## Reactions and transport
1. NADH + Dihydroxyacetone phosphate + Hydrogen Ion => NAD + Glycerol 3-phosphate; enzyme: Glycerol-3-phosphate dehydrogenase [NAD(+)], cytoplasmic (GPD1)
2. Stearoyl-CoA + Glycerol 3-phosphate => Coenzyme A + LPA(18:0/0:0); enzyme: Glycerol-3-phosphate acyltransferase 1, mitochondrial (GPAM)
3. LPA(18:0/0:0) + Meadoyl-CoA => Coenzyme A + PA(18:0/20:3(5Z,8Z,11Z)); enzyme: 1-acyl-sn-glycerol-3-phosphate acyltransferase alpha (AGPAT1)
4. Water + PA(18:0/20:3(5Z,8Z,11Z)) => DG(18:0/20:3(5Z,8Z,11Z)/0:0) + Phosphate; enzyme: Phosphatidate phosphatase LPIN1 (LPIN1)
5. Stearoyl-CoA + DG(18:0/20:3(5Z,8Z,11Z)/0:0) => Coenzyme A + TG(18:0/20:3(5Z,8Z,11Z)/18:0); enzyme: Diacylglycerol O-acyltransferase 1 (DGAT1)

## Linked pathways
Glycolysis via Dihydroxyacetone phosphate

## Proteins
Glycerol-3-phosphate acyltransferase 1, mitochondrial (GPAM, Q9HCL2); Glycerol-3-phosphate dehydrogenase [NAD(+)], cytoplasmic (GPD1, P21695); 1-acyl-sn-glycerol-3-phosphate acyltransferase alpha (AGPAT1, Q99943); Diacylglycerol O-acyltransferase 1 (DGAT1, O75907); Phosphatidate phosphatase LPIN1 (LPIN1, Q14693)

## Metabolites
Coenzyme A; DG(18:0/20:3(5Z,8Z,11Z)/0:0); Dihydroxyacetone phosphate; Glycerol 3-phosphate; Hydrogen Ion; LPA(18:0/0:0); Meadoyl-CoA; NAD; NADH; PA(18:0/20:3(5Z,8Z,11Z)); Phosphate; Stearoyl-CoA; TG(18:0/20:3(5Z,8Z,11Z)/18:0); Water

## References
PMID 18238778, PMID 21873652, PMID 16214399, PMID 8944226, PMID 24549054, PMID 7772607, PMID 14702039, PMID 17974005